One subsystem of AC (cumbof/muODE), a genome-scale metabolic model of an organism or community that the file does not name: 4 reactions and 2 genes.

- H2O + ATP + L-Methionine → PPi + Phosphate + H+ + S-Adenosyl-L-methionine in the cytosol. ATP:L-methionine S-adenosyltransferase (EC 2.5.1.6), encoded by CP102254_1_3186.
- H2O + S-Ribosylhomocysteine ⇌ D-Ribose + Homocysteine in the cytosol. S-(5-deoxy-D-ribos-5-yl)-L-homocysteine homocysteine-lyase (EC 4.4.1.21), encoded by CP102254_1_1306.
- S-Ribosylhomocysteine ⇌ Homocysteine + 4-5-dihydroxy-2-3-pentanedione in the cytosol. S-ribosylhomocysteine lyase (EC 4.4.1.21), encoded by CP102254_1_1306.
- H2O + ATP + Selenomethionine → PPi + Phosphate + H+ + Se-Adenosylselenomethionine in the cytosol. ATP:L-selenomethione S-adenosyltransferase (EC 2.5.1.6), encoded by CP102254_1_3186.

Genes: CP102254_1_3186, CP102254_1_1306

Subsystem: PWY-6151-GS